AGORA2 Blautia nov ERR2230110: Pentose phosphate pathway
Organism: Blautia nov ERR2230110
16 reactions and 24 genes.

1. Deoxyribokinase, EC 2.7.1.15
   ATP + 2-deoxy-D-ribose -> 2-deoxy-D-ribose 5-phosphate(2-) + ADP + H+  (cytosol)
   Genes: ERR2230110.contigs.RAST.CDS.3156 or ERR2230110.contigs.RAST.CDS.2415

2. 2-Deoxy-D-Ribose 1-Phosphate 1, 5-Phosphomutase Ec:5.4.2.7
   2-Deoxy-D-ribose 1-phosphate <-> 2-deoxy-D-ribose 5-phosphate(2-)  (cytosol)
   Genes: ERR2230110.contigs.RAST.CDS.1076

3. 6-Phosphogluconolactonase, EC 3.1.1.31
   6-phospho-D-glucono-1,5-lactone + H2O -> 6-Phospho-D-gluconate + H+  (cytosol)
   Genes: ERR2230110.contigs.RAST.CDS.3128

4. Phosphopentomutase, EC 5.4.2.-, 5.4.2.2, 5.4.2.7
   alpha-D-Ribose 1-phosphate <-> alpha-D-Ribose 5-phosphate  (cytosol)
   Genes: ERR2230110.contigs.RAST.CDS.1076

5. Phosphoribosylpyrophosphate Synthetase, EC 2.7.6.1
   ATP + alpha-D-Ribose 5-phosphate <-> AMP + H+ + 5-Phospho-alpha-D-ribose 1-diphosphate  (cytosol)
   Genes: ERR2230110.contigs.RAST.CDS.495 or ERR2230110.contigs.RAST.CDS.1986

6. Ribose-5-Phosphate Isomerase, EC 5.3.1.6
   alpha-D-Ribose 5-phosphate <-> D-ribulose 5-phosphate(2-)  (cytosol)
   Genes: ERR2230110.contigs.RAST.CDS.1695 or ERR2230110.contigs.RAST.CDS.3155

7. Ribulose 5-Phosphate 3-Epimerase, EC 5.1.3.1
   D-ribulose 5-phosphate(2-) <-> D-xylulose 5-phosphate(2-)  (cytosol)
   Genes: ERR2230110.contigs.RAST.CDS.2397

8. Transketolase, EC 2.2.1.1
   alpha-D-Ribose 5-phosphate + D-xylulose 5-phosphate(2-) <-> Glyceraldehyde 3-phosphate + Sedoheptulose 7-phosphate  (cytosol)
   Genes: ERR2230110.contigs.RAST.CDS.471 or ERR2230110.contigs.RAST.CDS.472

9. Transaldolase, EC 2.2.1.2
   Glyceraldehyde 3-phosphate + Sedoheptulose 7-phosphate <-> D-Erythrose 4-phosphate + D-Fructose 6-phosphate  (cytosol)
   Genes: ERR2230110.contigs.RAST.CDS.473

10. Sedoheptulose 1,7-bisphosphate D-glyceraldehyde-3-phosphate-lyase, EC 4.1.2.13
   Sedoheptulose 1,7-bisphosphate <-> Dihydroxyacetone phosphate + D-Erythrose 4-phosphate  (cytosol)
   Genes: ERR2230110.contigs.RAST.CDS.2414 or ERR2230110.contigs.RAST.CDS.2264 or ERR2230110.contigs.RAST.CDS.1768 or ERR2230110.contigs.RAST.CDS.2252

11. Transketolase, EC 2.2.1.1
   D-Erythrose 4-phosphate + D-xylulose 5-phosphate(2-) <-> D-Fructose 6-phosphate + Glyceraldehyde 3-phosphate  (cytosol)
   Genes: ERR2230110.contigs.RAST.CDS.471 or ERR2230110.contigs.RAST.CDS.472

12. ATPSedoheptulose 7-phosphate 1-phosphotransferase, EC 2.7.1.11
   ATP + Sedoheptulose 7-phosphate -> ADP + H+ + Sedoheptulose 1,7-bisphosphate  (cytosol)
   Genes: ERR2230110.contigs.RAST.CDS.478 or ERR2230110.contigs.RAST.CDS.3181 or ERR2230110.contigs.RAST.CDS.298 or ERR2230110.contigs.RAST.CDS.1773

13. Ribokinase, EC 2.7.1.15
   ATP + D-ribose -> ADP + H+ + alpha-D-Ribose 5-phosphate  (cytosol)
   Genes: ERR2230110.contigs.RAST.CDS.2415 or ERR2230110.contigs.RAST.CDS.3156

14. D-Ribulokinase, EC 2.7.1.47
   ATP + D-ribulose -> ADP + H+ + D-ribulose 5-phosphate(2-)  (cytosol)
   Genes: ERR2230110.contigs.RAST.CDS.755

15. L-ribulokinase (L-ribulose), EC 2.7.1.16
   ATP + L-Ribulose -> ADP + H+ + L-Ribulose 5-phosphate  (cytosol)
   Genes: ERR2230110.contigs.RAST.CDS.755

16. Xylulokinase, EC 2.7.1.17
   ATP + D-xylulose -> ADP + H+ + D-xylulose 5-phosphate(2-)  (cytosol)
   Genes: ERR2230110.contigs.RAST.CDS.710 or ERR2230110.contigs.RAST.CDS.2262 or ERR2230110.contigs.RAST.CDS.2256

Genes: ERR2230110.contigs.RAST.CDS.3156, ERR2230110.contigs.RAST.CDS.2415, ERR2230110.contigs.RAST.CDS.2414, ERR2230110.contigs.RAST.CDS.2264, ERR2230110.contigs.RAST.CDS.1768, ERR2230110.contigs.RAST.CDS.2252, ERR2230110.contigs.RAST.CDS.478, ERR2230110.contigs.RAST.CDS.3181, ERR2230110.contigs.RAST.CDS.298, ERR2230110.contigs.RAST.CDS.1773, ERR2230110.contigs.RAST.CDS.3128, ERR2230110.contigs.RAST.CDS.1076, ERR2230110.contigs.RAST.CDS.495, ERR2230110.contigs.RAST.CDS.1986, ERR2230110.contigs.RAST.CDS.755, ERR2230110.contigs.RAST.CDS.2397, ERR2230110.contigs.RAST.CDS.1695, ERR2230110.contigs.RAST.CDS.3155, ERR2230110.contigs.RAST.CDS.473, ERR2230110.contigs.RAST.CDS.471, ERR2230110.contigs.RAST.CDS.472, ERR2230110.contigs.RAST.CDS.710, ERR2230110.contigs.RAST.CDS.2262, ERR2230110.contigs.RAST.CDS.2256